A KEGG organism pathway
Organism: Bifidobacterium longum subsp. infantis ATCC 15697 (Tokyo) (Prokaryotes > Bacteria > Actinomycetota > Bifidobacterium)
Derived from the reference map by orthology, which does not show that the pathway is active here.

Genes:
- BLIJ_1903: transcription-repair coupling factor [K03723; EC 5.6.2.4]
- BLIJ_1106: excinuclease ABC subunit A [K03701]
- BLIJ_1967: excinuclease ATPase subunit [K03701]
- BLIJ_1806: excinuclease ABC subunit B [K03702]
- BLIJ_1107: excinuclease ABC subunit C [K03703]
- BLIJ_1671: ATP-dependent DNA helicase PcrA [K03657; EC 5.6.2.4]
- BLIJ_0789: putative DNA helicase [K03657; EC 5.6.2.4]
- BLIJ_2115: DNA helicase [K03657; EC 5.6.2.4]
- BLIJ_0742: DNA ligase [K01972; EC 6.5.1.2]

The pathway described above: Nucleotide excision repair - Bifidobacterium longum subsp. infantis ATCC 15697 (Tokyo)
KEGG pathway blon03420
Class: Genetic Information Processing > Replication and repair

Nucleotide excision repair (NER) is a mechanism to recognize and repair bulky DNA damage caused by compounds, environmental carcinogens, and exposure to UV-light. In humans hereditary defects in the NER pathway are linked to at least three diseases: xeroderma pigmentosum (XP), Cockayne syndrome (CS), and trichothiodystrophy (TTD). The repair of damaged DNA involves at least 30 polypeptides within two different sub-pathways of NER known as transcription-coupled repair (TCR-NER) and global genome repair (GGR-NER). TCR refers to the expedited repair of lesions located in the actively transcribed strand of genes by RNA polymerase II (RNAP II). In GGR-NER the first step of damage recognition involves XPC-hHR23B complex together with XPE complex (in prokaryotes, uvrAB complex). The following steps of GGR-NER and TCR-NER are similar.
